One subsystem of 1598.864 (emmamglass/ProbioticsAndWomensHealth), a genome-scale metabolic model of Limosilactobacillus reuteri: 11 reactions and 13 genes.
The model file names no subsystems; reactions are grouped by the subsystem or pathway that their identifiers have in BiGG, VMH, KEGG or MetaCyc, so a group may be only a fragment of its pathway.
Gene identifiers with a prefix, such as mdv:C5Q96_00430, appear to be sequence matches in KEGG and can belong to other species.

- L-Glutamate + Phenylpyruvate ⇌ 2-Oxoglutarate + L-Phenylalanine in the cytosol. Phenylalanine Transaminase (EC 2.6.1.1, 2.6.1.5, 2.6.1.57), encoded by mdv:C5Q96_00430 or tna:CTN_1319.
- O2 + L-Phenylalanine → 2-Phenylacetamide + H2O + CO2 in the cytosol. L-Phenylalanine:oxygen 2-oxidoreductase (decarboxylating) (EC 1.11.1.21, 1.11.1.7, 1.13.12.9), no gene assigned.
- 2-Phenylacetamide + H2O + H+ ⇌ NH3 + PACT in the cytosol. 2-phenylacetamide amidohydrolase (EC 3.5.1.4), encoded by lre:Lreu_0866 or lagg:B0E33_10030 or vei:Veis_0353.
- PACT + ATP + CoA → Phenylacetyl-CoA + PPi + AMP + 2 H+ in the cytosol. Phenylacetate-Coa Ligase (EC 6.2.1.30), encoded by dba:Dbac_1405 or dwd:DSCW_47150.
- Oxopent-4-enoate + H2O ⇌ 4-Hydroxy-2-oxovalerate in the cytosol. 2-oxopent-4-enoate hydratase (EC 4.2.1.80), encoded by lre:Lreu_1904 or ebw:BWG_0239.
- Pyruvate + Acetaldehyde ⇌ 4-Hydroxy-2-oxovalerate in the cytosol. 4-Hydroxy-2-Oxopentanoate Pyruvate-Lyase (Acetaldehyde-Forming) (EC 4.1.3.39), no gene assigned.
- (3S)-3-Hydroxyadipyl-CoA ⇌ 5-Carboxy-2-pentenoyl-CoA + H2O in the cytosol. 2,3-Dehydroadipyl-Coa Hydratase (EC 4.2.1.17), encoded by dex:HWD60_13890.
- NAD + (3S)-3-Hydroxyadipyl-CoA ⇌ 3-Oxoadipyl-CoA + NADH + H+ in the cytosol. 3-Hydroxyadipyl-Coa Dehydrogenase (EC 1.1.1.157, 1.1.1.35), encoded by lrf:LAR_0097.
- Acetyl-CoA + Succinyl-CoA ⇌ 3-Oxoadipyl-CoA + CoA in the cytosol. Succinyl-CoA:acetyl-CoA C-acyltransferase (EC 2.3.1.-, 2.3.1.16, 2.3.1.174), no gene assigned.
- alpha-Tolualdehyde + NADH + H+ ⇌ 2-phenylethanol + NAD in the cytosol. Phenylethylalcohol:NAD+ oxidoreductase (EC 1.1.1.1, 1.1.1.90), encoded by lre:Lreu_1578.
- NAD + CoA + Acetaldehyde ⇌ NADH + Acetyl-CoA + H+ in the cytosol. Acetaldehyde Dehydrogenase (Acetylating) (EC 1.2.1.10), encoded by lre:Lreu_0321.

Subsystem: Phenylalanine metabolism